Cardiolipin Biosynthesis CL(12:0/15:1(9Z)/15:1(11Z)/28:1(11Z)) (PW007058)

Organism: Saccharomyces cerevisiae S288C
Source: YMDB

Reactions of these enzymes among the pathway's metabolites
1. PA(12:0/15:1(9Z)) + Hydrogen Ion + Cytidine triphosphate => Pyrophosphate + CDP-DG(12:0/15:1(9Z)); enzyme: Phosphatidate cytidylyltransferase (CDS1), Phosphatidate cytidylyltransferase, mitochondrial (TAM41)
2. CDP-DG(12:0/15:1(9Z)) + Glycerol 3-phosphate => PGP(16:0/16:0) + Hydrogen Ion + Cytidine monophosphate; enzyme: CDP-diacylglycerol--glycerol-3-phosphate 3-phosphatidyltransferase (PGS1)
3. PGP(16:0/16:0) + water => phosphate + PG(16:0/16:0); enzyme: Phosphatidylglycerophosphatase GEP4, mitochondrial (GEP4)
4. PG(16:0/16:0) + CDP-DG(15:1(11Z)/28:1(11Z)) => Cytidine monophosphate + Hydrogen Ion + CL(12:0/15:1(9Z)/15:1(11Z)/28:1(11Z)); enzyme: Cardiolipin synthase (CRD1)
5. CL(12:0/15:1(9Z)/15:1(11Z)/28:1(11Z)) => 1-MLCL(0:0/16:0/16:0/16:0); enzyme: Cld1p (N1P9W4)
6. 2-MLCL(16:0/16:0/16:0/0:0) => CL(12:0/15:1(9Z)/15:1(11Z)/28:1(11Z)); enzyme: Taz1p (N1NWI7)

Proteins
Probable 1-acyl-sn-glycerol-3-phosphate acyltransferase (SLC1, YDL052C, P33333); Glycerol-3-phosphate O-acyltransferase 1 (GPT1, YBL011W, P32784); Glycerol-3-phosphate O-acyltransferase 2 (GPT2, YKR067W, P36148); Lysophospholipid acyltransferase (ALE1, YOR175C, Q08548); CDP-diacylglycerol--glycerol-3-phosphate 3-phosphatidyltransferase (PGS1, YCL004W, P25578); Phosphatidate cytidylyltransferase (CDS1, YBR029C, P38221); Cardiolipin synthase (CRD1, YDL142C, Q07560); Lipase 5 (TGL5, YOR081C, Q12043); Lipase 4 (TGL4, YKR089C, P36165); Phosphatidylglycerophosphatase GEP4, mitochondrial (GEP4, YHR100C, P38812); Taz1p (N1NWI7); Cld1p (N1P9W4); Mitochondrial distribution and morphology protein 35 (MDM35, YKL053C-A, O60200); Mitochondrial distribution and morphology protein 10 (MDM10, YAL010C, P18409); Maintenance of mitochondrial morphology protein 1 (MMM1, YLL006W, P41800); Mitochondrial distribution and morphology protein 34 (MDM34, YGL219C, P53083); Phosphatidate cytidylyltransferase, mitochondrial (TAM41, YGR046W, P53230); Protein UPS1, mitochondrial (UPS1, YLR193C, Q05776); Lysophosphatidic acid:oleoyl-CoA acyltransferase 1 (LOA1, YPR139C, Q06508); Mitochondrial distribution and morphology protein 12 (MDM12, YOL009C, Q92328)

Metabolites
Coenzyme A; Glycerol 3-phosphate; Pyrophosphate; LPA(16:0/0:0); Cytidine triphosphate; Palmityl-CoA; Dihydroxyacetone phosphate; Cytidine monophosphate; NADPH; NADP; hexadec-2-enoyl-CoA; palmitoyl-CoA; hydron; water; phosphate; PA(16:0/16:1(9Z)); CL(12:0/15:1(9Z)/15:1(11Z)/28:1(11Z)); 1-MLCL(0:0/16:0/16:0/16:0); 2-MLCL(16:0/16:0/16:0/0:0); CDP-DG(12:0/15:1(9Z)); CDP-DG(15:1(11Z)/28:1(11Z)); PA(12:0/15:1(9Z)); PGP(16:0/16:0); PG(16:0/16:0); Glycerone phosphate